fatty acid beta-oxidation II (peroxisome) in an organism or community that the file does not name
Subsystem of ec042 (PaulineGHG/aucomana), a genome-scale metabolic model of an organism or community that the file does not name. It holds 4 reactions and 7 genes.

reaction | equation | compartment | EC | gene rule | PMID
2,3,4-saturated fatty acyl-CoA synthetase | a 2,3,4-saturated fatty acid + CoA + ATP -> a 2,3,4-saturated fatty acyl CoA + diphosphate + AMP | cytosol | - | (EC042_2790) or (EC042_1970) | -
fatty oxidation complex subunit alpha [includes: enoyl-CoA hydratase; delta(3)-cis-delta(2)-trans-enoyl-CoA isomerase; 3-hydroxyacyl-CoA dehydrogenase; 3 hydroxybutyryl-CoA epimerase] | a (2E)-2-enoyl-CoA + H2O -> a 2,3,4-saturated (3S)-3-hydroxyacyl-CoA | cytosol | - | (EC042_2581) or (EC042_4224) | -
fatty oxidation complex subunit alpha [includes: enoyl-CoA hydratase; delta(3)-cis-delta(2)-trans-enoyl-CoA isomerase; 3-hydroxyacyl-CoA dehydrogenase; 3 hydroxybutyryl-CoA epimerase] | a 2,3,4-saturated (3S)-3-hydroxyacyl-CoA + NAD+ -> NADH + a 2,3,4-saturated 3-oxoacyl-CoA + H+ | cytosol | - | (EC042_2581) or (EC042_4224) | -
3-ketoacyl-CoA thiolase (fatty oxidation complex beta subunit) | CoA + a 2,3,4-saturated 3-oxoacyl-CoA -> a 2,3,4-saturated fatty acyl CoA + acetyl-CoA | cytosol | - | (EC042_4223) or (EC042_2582) or (EC042_2465) | -

Genes: EC042_2790, EC042_1970, EC042_2581, EC042_4224, EC042_4223, EC042_2582, EC042_2465